4 hydroxyphenylacetate catabolism in an organism or community that the file does not name
Subsystem of SRR9205817.asm1 (Gibbons-Lab/2021_microbiome_course_data), a genome-scale metabolic model of an organism or community that the file does not name. It holds 5 reactions and 1 gene.
The model file names no subsystems; reactions are grouped by the subsystem or pathway that their identifiers have in BiGG, VMH, KEGG or MetaCyc, so a group may be only a fragment of its pathway.

reaction | equation | compartment | EC | gene rule | PMID
4 hydroxyphenylacetate 3 monooxygenase FADH2 | 4-Hydroxyphenylacetate + FADH2 + O2 → 3-4-Dihydroxyphenylacetate + FAD + H2O | cytosol | 1.14.14.9 | - | -
3 4 dihydroxyphenylacetate 2 3 dioxygenase | 3-4-Dihydroxyphenylacetate + O2 → 2-Hydroxy-5-carboxymethylmuconate-Semialdehyde + H+ | cytosol | 1.13.11.15 | - | -
4 carboxy 2 hydroxymuconate 6 semialdehyde dehydrogenase | 2-Hydroxy-5-carboxymethylmuconate-Semialdehyde + H2O + NAD+ → 5-Carboxymethyl-2-hydroxymuconate + 2 H+ + NADH | cytosol | 1.1.1.312, 1.2.1.60 | - | -
5 carboxymethyl 2 hydroxymuconate delta isomerase | 5-Carboxymethyl-2-hydroxymuconate → 5-Carboxy-2-oxohept-3-enedioate | cytosol | 5.3.3.10 | - | -
5 carboxy 2 oxohept 3 enedioate decarboxylation | 5-Carboxy-2-oxohept-3-enedioate + H+ → 2-Hydroxyhepta-2-4-dienedioate + CO2 | cytosol | - | k141_35_115 | -